One subsystem of Path2Models BMID000000141375, a genome-scale metabolic model of Yersinia pestis bv. Antiqua (strain Nepal516): 3 reactions and 3 genes.
The model assigns no subsystems; reactions are grouped by the KEGG pathway of their KEGG reaction, so a group may be only a fragment of its pathway. Arrows are two-way because the pipeline did not curate directions.

- H(+) + beta-D-glucose 6-phosphate(2-) + ADP <=> ATP + D-glucopyranose in the intracellular. ATP:D-glucose 6-phosphotransferase (EC 2.7.1.1, 2.7.1.2), encoded by YPN_1405.
- 2 H(+) + flavin mononucleotide + NADPH <=> FMNH2 + NADP(+) in the intracellular. FMNH2:NADP+ oxidoreductase (EC 1.5.1.-, 1.5.1.29, 1.5.1.38, 1.5.1.39), encoded by YPN_3547 or YPN_0196.
- 2 H(+) + NADH(2-) + flavin mononucleotide <=> FMNH2 + NAD(+) in the intracellular. FMNH2:NAD+ oxidoreductase (EC 1.5.1.-, 1.5.1.29, 1.5.1.39, 1.5.1.41, 1.5.1.42), encoded by YPN_0196 or YPN_3547.

Genes: YPN_1405, YPN_3547, YPN_0196

Subsystem: Butirosin and neomycin biosynthesis